# C5-Branched dibasic acid metabolism - Saccharolobus islandicus Y.N.15.51
KEGG pathway sin00660
Organism: Saccharolobus islandicus Y.N.15.51 (Prokaryotes > Archaea > Thermoproteota > Saccharolobus)
Genes are placed on KEGG's reference pathway by orthology. The organism may not use every step.
Class: Metabolism > Carbohydrate metabolism

## Isoleucine biosynthesis, pyruvate => 2-oxobutanoate (module M00535, partly present)
(1) Pyruvate => (R)-2-Methylmalate. Reaction R07399. No gene is listed for this step.
(2) (R)-2-Methylmalate <=> 2-Methylmaleate. (R)-2-Methylmalate <=> 2-Methylmaleate + H2O (R03896, EC 4.2.1.35). Catalysed by 3-isopropylmalate/(R)-2-methylmalate dehydratase large subunit: YN1551_2867; 3-isopropylmalate/(R)-2-methylmalate dehydratase small subunit: YN1551_2866.
(3) 2-Methylmaleate <=> D-erythro-3-Methylmalate. 2-Methylmaleate + H2O <=> D-erythro-3-Methylmalate (R03898, EC 4.2.1.35). Catalysed by 3-isopropylmalate/(R)-2-methylmalate dehydratase large subunit: YN1551_2867; 3-isopropylmalate/(R)-2-methylmalate dehydratase small subunit: YN1551_2866.
(4) D-erythro-3-Methylmalate <=> 2-Oxobutanoate. 2-Oxobutanoate + CO2 + NADH + H+ <=> D-erythro-3-Methylmalate + NAD+ (R00994, EC 1.1.1.85). Catalysed by 3-isopropylmalate dehydrogenase: YN1551_1431.

## Further reactions
- Pyruvate => (S)-2-Acetolactate. (S)-2-Acetolactate + CO2 <=> 2 Pyruvate (R00226, EC 2.2.1.6). Catalysed by acetolactate synthase I/II/III large subunit: YN1551_0639, YN1551_1279, YN1551_2648.
- Itaconate <=> Itaconyl-CoA. ATP + Itaconate + CoA <=> ADP + Orthophosphate + Itaconyl-CoA (R02404, EC 6.2.1.5). Catalysed by succinyl-CoA synthetase alpha subunit: YN1551_2883; succinyl-CoA synthetase beta subunit: YN1551_2884.
